AGORA2 Streptococcus pneumoniae R6M2 PG: NAD metabolism
Organism: Streptococcus pneumoniae R6M2 PG
11 reactions and 9 genes.

reaction | equation | compartment | EC | gene rule | PMID
NAD Kinase | ATP + Nicotinamide adenine dinucleotide -> ADP + proton + Nicotinamide adenine dinucleotide phosphate | cytosol | 2.7.1.23 | KQY_RS0107815 | -
NAD kinase (dTTP) | dTTP + Nicotinamide adenine dinucleotide -> dTDP + proton + Nicotinamide adenine dinucleotide phosphate | cytosol | 2.7.1.23 | KQY_RS0107815 | -
Nicotinate-Nucleotide Diphosphorylase (Carboxylating) | 2 proton + 5-Phospho-alpha-D-ribose 1-diphosphate + quinolinate(2-) -> Carbon dioxide + Nicotinate D-ribonucleotide + Diphosphate | cytosol | 2.4.2.19 | 1089300.3.1.peg | -
Nicotinate-Nucleotide Adenylyltransferase | ATP + proton + Nicotinate D-ribonucleotide -> Deamino-NAD+ + Diphosphate | cytosol | 2.7.7.1, 2.7.7.18 | 1089300.3.272_4.peg | -
NAD synthase (nh3) | ATP + Deamino-NAD+ + Ammonium -> AMP + proton + Nicotinamide adenine dinucleotide + Diphosphate | cytosol | 6.3.1.5, 6.3.5.1 | 1089300.3.647.peg | -
Nicotinate-nucleotide dimethylbenzimidazole phosphoribosyltransferase | 5,6-Dimethylbenzimidazole + Nicotinate D-ribonucleotide -> N1-(5-Phospho-alpha-D-ribosyl)-5,6-dimethylbenzimidazole + proton + Nicotinate | cytosol | 2.4.2.21 | - | -
NAPRTase | proton + Nicotinate + 5-Phospho-alpha-D-ribose 1-diphosphate -> Nicotinate D-ribonucleotide + Diphosphate | cytosol | 2.4.2.11 | KQY_RS0103410 | -
nucleotide phosphatase | proton + Nicotinate + alpha-D-Ribose 1-phosphate <-> Nicotinate D-ribonucleoside + hydrogenphosphate | cytosol | 2.4.2.1 | KQY_RS0101115 or KQY_RS0101135 | -
NADH peroxidase | Hydrogen peroxide + proton + Nicotinamide adenine dinucleotide - reduced -> 2 Water + Nicotinamide adenine dinucleotide | cytosol | - | KQY_RS0107005 | -
Purine-Nucleoside Phosphorylase | hydrogenphosphate + N-Ribosylnicotinamide <-> proton + Nicotinamide + alpha-D-Ribose 1-phosphate | cytosol | 2.4.2.-, 2.4.2.1 | (KQY_RS0101135 or KQY_RS0101115) or KQY_RS0101135 | -
nicotinamidase | Water + Nicotinamide -> Nicotinate + Ammonium | cytosol | 3.5.1.19 | KQY_RS0102110 | -

Genes: KQY_RS0107815, 1089300.3.647.peg, KQY_RS0103410, KQY_RS0102110, 1089300.3.272_4.peg, 1089300.3.1.peg, KQY_RS0101115, KQY_RS0101135, KQY_RS0107005